Lysine metabolism in Saccharomyces cerevisiae S288C
Subsystem of The Consensus Genome-Scale Metabolic Model of Yeast (hongzhonglu/digital_cell_course), a genome-scale metabolic model of Saccharomyces cerevisiae S288C. It holds 9 reactions and 13 genes.

- 2-oxoadipic acid + L-glutamate ⇌ 2-oxoglutarate + L-2-aminoadipate in the cytoplasm. 2-aminoadipate transaminase (EC 2.6.1.39, 2.6.1.57, 2.6.1.7), encoded by YER152C or ARO8 [YGL202W] or BNA3 [YJL060W]. PMID 10714900, 19342587.
- ATP + H+ + L-2-aminoadipate + NADPH → AMP + diphosphate + L-allysine + NADP(+) in the cytoplasm. L-aminoadipate-semialdehyde dehydrogenase (NADPH) (EC 1.2.1.31, 1.2.1.95, 2.7.8.7), encoded by LYS2 [YBR115C] and LYS5 [YGL154C]. PMID 3928261.
- H+ + L-allysine + L-glutamate + NADPH → H2O + L-saccharopine + NADP(+) in the cytoplasm. saccharopine dehydrogenase (NADP, L-glutamate forming) (EC 1.5.1.10), encoded by LYS9 [YNR050C]. PMID 3123231.
- H2O + L-saccharopine + NAD → 2-oxoglutarate + H+ + L-lysine + NADH in the cytoplasm. saccharopine dehydrogenase (NAD, L-lysine forming) (EC 1.5.1.7), encoded by LYS1 [YIR034C]. PMID 3928261.
- homocitrate ⇌ but-1-ene-1,2,4-tricarboxylic acid + H2O in the mitochondrion. 2-methylcitrate dehydratase (EC 4.2.1.36), encoded by LYS4 [YDR234W]. PMID 5908136. MetaNetX ID curated (PR #220)
- but-1-ene-1,2,4-tricarboxylic acid + H2O ⇌ homoisocitrate in the mitochondrion. homoacontinate hydratase (EC 4.2.1.36), encoded by ACO2 [YJL200C] or LYS4 [YDR234W]. PMID 2507177.
- homoisocitrate + NAD → 2-oxoadipic acid + CO2 + NADH in the mitochondrion. homoisocitrate dehydrogenase (EC 1.1.1.87), encoded by LYS12 [YIL094C]. PMID 10714900. model.S(606,430) curated (PR #222)
- S-adenosyl-L-methionine + L-lysine-[histone] ⇌ H+ + S-adenosyl-L-homocysteine + N6-methyl-L-lysine-[histone] in the nucleus. S-Adenosyl-L-methionine:histone-L-lysine N6-methyltransferase (EC 2.1.1.43), encoded by SET1 [YHR119W] or DOT1 [YDR440W] or SET2 [YJL168C]. added after new annotation (PR #142)
- citrate ⇌ isocitrate in the mitochondrion. citrate hydroxymutase (EC 4.2.1.-), encoded by ACO2 [YJL200C]. added after new annotation (PR #142)

Genes: YER152C, ARO8, BNA3, LYS4, ACO2, LYS12, LYS2, LYS5, LYS1, LYS9, SET1, DOT1, SET2